One subsystem of AGORA2 Yersinia pseudotuberculosis B 7195, a genome-scale metabolic model of Yersinia pseudotuberculosis B 7195, version 2.01: 26 reactions and 45 genes.

- 5-Dehydro-D-gluconate + H+ + NADPH ⇌ D-gluconate + NADP+ in the cytosol. 5-dehydro-D-gluconate reductase (EC 1.1.1.69), encoded by QZ51_RS06160 or (EL213_RS22035 or WP_071990606.1 or idnO). MetaNetX MNXR7181.
- ATP + D-gluconate → 6-Phospho-D-gluconate + ADP + H+ in the cytosol. gluconokinase (EC 2.7.1.12), encoded by (QZ51_RS06165 or EL213_RS00800 or QZ51_RS07060) or (QZ51_RS07060 or EL213_RS00800 or QZ51_RS06165). Rhea 19436; KEGG R01737; MetaNetX MNXR100390.
- 6-Phospho-D-gluconate → 2-Dehydro-3-deoxy-D-gluconate 6-phosphate + H2O in the cytosol. 6-phosphogluconate dehydratase (EC 4.2.1.12), encoded by 1324587.3.3463_2.peg. MetaNetX MNXR1874.
- 2-Dehydro-3-deoxy-D-gluconate 6-phosphate ⇌ Glyceraldehyde 3-phosphate + Pyruvate in the cytosol. 2-dehydro-3-deoxy-D-gluconate-6-phosphate (EC 4.1.2.14), encoded by 1324587.3.1390_1.peg. MetaNetX MNXR55318.
- 2-deoxy-D-ribose 5-phosphate(2-) ⇌ Acetaldehyde + Glyceraldehyde 3-phosphate in the cytosol. 2-Deoxy-D-ribose-5-phosphate acetaldehyde-lyase (EC 4.1.2.4), encoded by QZ51_RS14350 or QZ51_RS00695 or QZ51_RS01505. MetaNetX MNXR50871.
- Glyceraldehyde 3-phosphate + Sedoheptulose 7-phosphate ⇌ D-Erythrose 4-phosphate + D-Fructose 6-phosphate in the cytosol. Transaldolase (EC 2.2.1.2), encoded by 1324587.3.2577_41.peg or 1324587.3.3433_41.peg or 1324587.3.3538_41.peg. KEGG R01827; MetaNetX MNXR104715.
- Sedoheptulose 1,7-bisphosphate ⇌ Dihydroxyacetone phosphate + D-Erythrose 4-phosphate in the cytosol. Sedoheptulose 1,7-bisphosphate D-glyceraldehyde-3-phosphate-lyase (EC 4.1.2.13), encoded by QZ51_RS07615. MetaNetX MNXR2186.
- D-Erythrose 4-phosphate + D-xylulose 5-phosphate(2-) ⇌ D-Fructose 6-phosphate + Glyceraldehyde 3-phosphate in the cytosol. Transketolase (EC 2.2.1.1), encoded by 1324587.3.1014_44.peg or 1324587.3.1015_43.peg or 1324587.3.1588_42.peg. KEGG R01830; MetaNetX MNXR104869.
- H+ + Thiamine diphosphate + D-xylulose 5-phosphate(2-) ⇌ alpha,beta-Dihydroxyethyl-ThDP + Glyceraldehyde 3-phosphate in the cytosol. D-xylulose-5-phosphate:thiamin diphosphate glycolaldehydetransferase, encoded by dxs.
- alpha-D-Ribose 5-phosphate + D-xylulose 5-phosphate(2-) ⇌ Glyceraldehyde 3-phosphate + Sedoheptulose 7-phosphate in the cytosol. Transketolase (EC 2.2.1.1), encoded by 1324587.3.1014_44.peg or 1324587.3.1015_43.peg or 1324587.3.1588_42.peg. MetaNetX MNXR104868.
- ATP + Sedoheptulose 7-phosphate → ADP + H+ + Sedoheptulose 1,7-bisphosphate in the cytosol. ATPSedoheptulose 7-phosphate 1-phosphotransferase (EC 2.7.1.11), encoded by QZ51_RS00435. MetaNetX MNXR4174.
- 6-Phospho-D-gluconate + NADP+ → CO2 + NADPH + D-ribulose 5-phosphate(2-) in the cytosol. Phosphogluconate Dehydrogenase (EC 1.1.1.351, 1.1.1.44), encoded by 1324587.3.775_18.peg. Rhea 10119; KEGG R01528; MetaNetX MNXR100389.
- D-ribulose 5-phosphate(2-) ⇌ D-xylulose 5-phosphate(2-) in the cytosol. Ribulose 5-Phosphate 3-Epimerase (EC 5.1.3.1), encoded by rpe or QZ51_RS04730. KEGG R01529; MetaNetX MNXR104083.
- alpha-D-Ribose 5-phosphate ⇌ D-ribulose 5-phosphate(2-) in the cytosol. Ribose-5-Phosphate Isomerase (EC 5.3.1.6), no gene assigned. MetaNetX MNXR104084.
- ATP + 2-deoxy-D-ribose → 2-deoxy-D-ribose 5-phosphate(2-) + ADP + H+ in the cytosol. Deoxyribokinase (EC 2.7.1.15), encoded by WP_038822814.1 or QZ51_RS14355 or QZ51_RS04125 or EL213_RS01815 or QZ51_RS02530. Rhea 30874; KEGG R02750; MetaNetX MNXR97781.
- 2-Deoxy-D-ribose 1-phosphate ⇌ 2-deoxy-D-ribose 5-phosphate(2-) in the cytosol. 2-Deoxy-D-Ribose 1-Phosphate 1, 5-Phosphomutase Ec:5.4.2.7, encoded by (deoB or QZ51_RS00685) or QZ51_RS16985. MetaNetX MNXR4396.
- D-Glucose 6-phosphate + NADP+ → 6-phospho-D-glucono-1,5-lactone + H+ + NADPH in the cytosol. glucose 6-phosphate dehydrogenase, encoded by QZ51_RS06665 or zwf.
- 6-phospho-D-glucono-1,5-lactone + H2O → 6-Phospho-D-gluconate + H+ in the cytosol. 6-Phosphogluconolactonase (EC 3.1.1.31), encoded by 1324587.3.2354_32.peg. Rhea 12559; KEGG R02035; MetaNetX MNXR102539.
- Sedoheptulose + ATP ⇌ Sedoheptulose 1-phosphate + ADP + H+ in the cytosol. ATP:Sedoheptulose 1-Phosphotransferase (EC 2.7.1.3), encoded by QZ51_RS15225. KEGG R03819.
- alpha-D-Ribose 1-phosphate ⇌ alpha-D-Ribose 5-phosphate in the cytosol. Phosphopentomutase (EC 5.4.2.-, 5.4.2.2, 5.4.2.7), encoded by (QZ51_RS00685 or deoB) or QZ51_RS16985. MetaNetX MNXR103115.
- ATP + alpha-D-Ribose 5-phosphate ⇌ AMP + H+ + 5-Phospho-alpha-D-ribose 1-diphosphate in the cytosol. Phosphoribosylpyrophosphate Synthetase (EC 2.7.6.1), encoded by (QZ51_RS05415 or prs) or WP_002209373.1. MetaNetX MNXR103215.
- ATP + D-ribose → ADP + H+ + alpha-D-Ribose 5-phosphate in the cytosol. Ribokinase (EC 2.7.1.15), encoded by QZ51_RS04125 or EL213_RS01815 or QZ51_RS02530 or WP_038822814.1 or QZ51_RS14355. MetaNetX MNXR103431.
- ATP + D-ribulose → ADP + H+ + D-ribulose 5-phosphate(2-) in the cytosol. D-Ribulokinase (EC 2.7.1.47), encoded by (WP_011192464.1 or QZ51_RS08660 or EL213_RS01900) or EL213_RS03790.
- ATP + L-Ribulose → ADP + H+ + L-Ribulose 5-phosphate in the cytosol. L-ribulokinase (L-ribulose) (EC 2.7.1.16), encoded by WP_011192464.1 or QZ51_RS08660 or EL213_RS01900. MetaNetX MNXR5448.
- NAD+ + xylitol ⇌ H+ + NADH + D-xylulose in the cytosol. Xylitol Dehydrogenase (D-Xyulose-Forming) (EC 1.1.1.9), encoded by QZ51_RS18940. MetaNetX MNXR84426.
- ATP + D-xylulose → ADP + H+ + D-xylulose 5-phosphate(2-) in the cytosol. Xylulokinase (EC 2.7.1.17), encoded by QZ51_RS13875. KEGG R01639; MetaNetX MNXR105255.

Genes: QZ51_RS06160, EL213_RS22035, WP_071990606.1, idnO, WP_038822814.1, QZ51_RS14355, QZ51_RS04125, EL213_RS01815, QZ51_RS02530, QZ51_RS14350, QZ51_RS00695, QZ51_RS01505, 1324587.3.1390_1.peg, 1324587.3.3463_2.peg, QZ51_RS07615, QZ51_RS06665, zwf, 1324587.3.775_18.peg, QZ51_RS06165, EL213_RS00800, QZ51_RS07060, QZ51_RS15225, QZ51_RS00435, 1324587.3.2354_32.peg, QZ51_RS00685, deoB, QZ51_RS16985, QZ51_RS05415, prs, WP_002209373.1, WP_011192464.1, QZ51_RS08660, EL213_RS01900, EL213_RS03790, rpe, QZ51_RS04730, 1324587.3.2577_41.peg, 1324587.3.3433_41.peg, 1324587.3.3538_41.peg, dxs, 1324587.3.1014_44.peg, 1324587.3.1015_43.peg, 1324587.3.1588_42.peg, QZ51_RS13875, QZ51_RS18940

Subsystem: Pentose phosphate pathway